Sulfur metabolism - Azospirillum brasilense Sp 7
KEGG pathway abf00920
Organism: Azospirillum brasilense Sp 7 (Prokaryotes > Bacteria > Alphaproteobacteria > Azospirillum)
Genes are placed on KEGG's reference pathway by orthology. The organism may not use every step.
Class: Metabolism > Energy metabolism

Cysteine biosynthesis, serine => cysteine (module M00021, complete in this genome):
(1) L-Serine => O-Acetyl-L-serine. L-Serine + Acetyl-CoA <=> O-Acetyl-L-serine + CoA (R00586, EC 2.3.1.30). Catalysed by serine O-acetyltransferase: AMK58_04570, AMK58_04900, AMK58_26980.
(2) O-Acetyl-L-serine + Hydrogen sulfide => L-Cysteine. O-Acetyl-L-serine + Hydrogen sulfide <=> L-Cysteine + Acetate (R00897, EC 2.5.1.47). Catalysed by cysteine synthase: AMK58_01080, AMK58_07695, AMK58_25770.

Assimilatory sulfate reduction, sulfate => H2S (module M00176, partly present):
(1) Sulfate <=> Adenylyl sulfate. ATP + Sulfate <=> Diphosphate + Adenylyl sulfate (R00529, EC 2.7.7.4). Catalysed by bifunctional enzyme CysN/CysC: AMK58_08175, AMK58_29080; sulfate adenylyltransferase subunit 2: AMK58_08180, AMK58_29075.
(2) Adenylyl sulfate => 3'-Phosphoadenylyl sulfate. ATP + Adenylyl sulfate <=> ADP + 3'-Phosphoadenylyl sulfate (R00509, EC 2.7.1.25). Catalysed by bifunctional enzyme CysN/CysC: AMK58_08175, AMK58_29080.
(3) 3'-Phosphoadenylyl sulfate => Sulfite. Thioredoxin + 3'-Phosphoadenylyl sulfate <=> Thioredoxin disulfide + Sulfite + Adenosine 3',5'-bisphosphate (R02021, EC 1.8.4.8). Catalysed by phosphoadenosine phosphosulfate reductase: AMK58_08185.
(4) Sulfite <=> Hydrogen sulfide. Hydrogen sulfide + 3 NADP+ + 3 H2O <=> Sulfite + 3 NADPH + 3 H+ (R00858, EC 1.8.1.2). Catalysed by sulfite reductase (NADPH) hemoprotein beta-component: AMK58_08205.

Dimethylsulfoniopropionate (DMSP) degradation, demethylation pathway, DMSP => methanethiol (module M00990, partly present):
(1) S,S-Dimethyl-beta-propiothetin => 3-(Methylthio)propanoate. Reaction R10333. No gene is listed for this step.
(2) 3-(Methylthio)propanoate => 3-(Methylthio)propanoyl-CoA. ATP + 3-(Methylthio)propanoate + CoA <=> AMP + Diphosphate + 3-(Methylthio)propanoyl-CoA (R10820, EC 6.2.1.44). Catalysed by 3-(methylthio)propionyl---CoA ligase: AMK58_05220, AMK58_08925, AMK58_20455.
(3) 3-(Methylthio)propanoyl-CoA => 3-(Methylthio)acryloyl-CoA. 3-(Methylthio)propanoyl-CoA + Acceptor <=> 3-(Methylthio)acryloyl-CoA + Reduced acceptor (R11130, EC 1.3.99.41). Catalysed by 3-(methylsulfanyl)propanoyl-CoA dehydrogenase: AMK58_04835, AMK58_19425.
(4) 3-(Methylthio)acryloyl-CoA => Methanethiol + Acetaldehyde. Reaction R10936. No gene is listed for this step.

Further reactions:
- Thiosulfate => Sulfate. Thiosulfate + 5 H2O + 8 Ferricytochrome c <=> 2 Sulfate + 8 Ferrocytochrome c + 10 H+ (R10151). Catalysed by sulfur-oxidizing protein SoxY: AMK58_03505, AMK58_22290.
- 3'-Phosphoadenylyl sulfate => Adenylyl sulfate. 3'-Phosphoadenylyl sulfate + H2O <=> Adenylyl sulfate + Orthophosphate (R00508, EC 3.1.3.7). Catalysed by 3'(2'), 5'-bisphosphate nucleotidase: AMK58_08895.
- O-Succinyl-L-homoserine + Hydrogen sulfide => Succinate + L-Homocysteine. O-Succinyl-L-homoserine + Hydrogen sulfide <=> L-Homocysteine + Succinate (R01288, EC 2.5.1.48, 2.5.1.-). Catalysed by cystathionine gamma-synthase: AMK58_27865; O-succinylhomoserine sulfhydrylase: AMK58_00040, AMK58_13825.
- Hydrogen sulfide => Polysulfide. n Hydrogen sulfide + n Quinone <=> Polysulfide + n Hydroquinone (R10152, EC 1.8.5.4). Catalysed by sulfide:quinone oxidoreductase: AMK58_24475.
- Sulfite => Sulfate. Sulfite + Quinone + H2O <=> Sulfate + Hydroquinone (R11487, EC 1.8.5.6). Catalysed by sulfite dehydrogenase (quinone) subunit SoeA: AMK58_25710; sulfite dehydrogenase (quinone) subunit SoeB: AMK58_25705; sulfite dehydrogenase (quinone) subunit SoeC: AMK58_25700.
- Thiosulfate => Sulfite. Thiosulfate + Cyanide ion <=> Sulfite + Thiocyanate (R01931, EC 2.8.1.1). Catalysed by thiosulfate/3-mercaptopyruvate sulfurtransferase: AMK58_06560, sseA (AMK58_07685).
- Tetrathionate => Thiosulfate. Tetrathionate + 2 e- <=> 2 Thiosulfate (R10150). Catalysed by tetrathionate reductase subunit C: AMK58_24700.
- L-Homoserine => O-Succinyl-L-homoserine. Succinyl-CoA + L-Homoserine <=> CoA + O-Succinyl-L-homoserine (R01777, EC 2.3.1.46). Catalysed by homoserine O-acetyltransferase/O-succinyltransferase: AMK58_17450, metX (AMK58_19170); homoserine O-succinyltransferase/O-acetyltransferase: AMK58_02625.

Other genes on the map:
- AMK58_19150: ABC transporter permease [K23163]
- AMK58_20645: ABC transporter permease [K23163]
- AMK58_20640: sulfate transporter [K02046]
- cysW (AMK58_20635): sulfate/thiosulfate transporter permease subunit [K02047]
- AMK58_20630: sulfate ABC transporter ATP-binding protein [K02045; EC 7.3.2.3]
- AMK58_06605: ABC transporter substrate-binding protein [K15553]
- AMK58_08170: nitrate ABC transporter substrate-binding protein [K15553]
- AMK58_16285: sulfonate ABC transporter substrate-binding protein [K15553]
- AMK58_06600: ABC transporter permease [K15554]
- AMK58_08165: nitrate ABC transporter permease [K15554]
- AMK58_16295: ABC transporter permease [K15554]
- AMK58_06595: mannosyltransferase [K15555; EC 7.6.2.14]
- AMK58_08160: ABC transporter [K15555; EC 7.6.2.14]
- AMK58_16290: ABC transporter [K15555; EC 7.6.2.14]
- AMK58_24705: tetrathionate reductase subunit
- AMK58_24695: tetrathionate reductase subunit

Modules complete in this genome:
- Cysteine biosynthesis, serine => cysteine (M00021)
